Phosphonate and phosphinate metabolism in Lactobacillus fermentum (strain NBRC 3956 / LMG 18251)
Subsystem of Path2Models BMID000000140872, a genome-scale metabolic model of Lactobacillus fermentum (strain NBRC 3956 / LMG 18251). It holds 1 reaction and 1 gene.
The model assigns no subsystems; reactions are grouped by the KEGG pathway of their KEGG reaction, so a group may be only a fragment of its pathway. Arrows are two-way because the pipeline did not curate directions.

- H(+) + CoA + N-acetyl demethylphosphinothricin ⇌ acetyl-CoA(4-) + demethyl-phosphinothricin in the intracellular. acetyl-CoA:demethylphosphinothricin N-acetyltransferase (EC 2.3.1.-), encoded by LAF_0909. KEGG R08871.